One subsystem of Bifidobacterium_adolescentis (ChildrenGutMicrobialGEMs), a genome-scale metabolic model of Bifidobacterium adolescentis: 3 reactions.

1. D-Fructose 6-phosphate:D-glyceraldehyde-3-phosphate glycolaldehyde, EC 2.2.1.1
   Glyceraldehyde3-phosphate + D-fructose-6-phosphate <=> D-Xylulose5-phosphate + D-Erythrose4-phosphate  (cytosol)

2. Sedoheptulose 1,7-bisphosphate D-glyceraldehyde-3-phosphate-lyase, EC 4.1.2.-
   Sedoheptulose 1,7-bisphosphate <=> D-Erythrose4-phosphate + Glycerone-phosphate  (cytosol)

3. D-Fructose-6-phosphate D-erythrose-4-phosphate-lyase, EC 4.1.2.22
   H+ + Phosphate + D-fructose-6-phosphate => Acetylphosphate + H2O + D-Erythrose4-phosphate  (cytosol)

Subsystem: Carbon fixation in photosynthetic organisms